Path2Models BMID000000140486: Nitrogen metabolism
Organism: Legionella pneumophila (strain Lens)
13 reactions and 13 genes.
The model assigns no subsystems; reactions are grouped by the KEGG pathway of their KEGG reaction, so a group may be only a fragment of its pathway. Arrows are two-way because the pipeline did not curate directions.

reaction | equation | compartment | EC | gene rule | PMID
L-Glutamate:ammonia ligase (ADP-forming) | H(+) + L-glutamine zwitterion + ADP + phosphate <-> NH4(+) + ATP + L-glutamate | intracellular | 6.3.1.2 | lpl1315 or lpl2178 or lpl0295 | -
L-glutamate:NAD+ oxidoreductase (deaminating) | H2O + NAD(+) + L-glutamate <-> H(+) + NADH(2-) + NH4(+) + 2-oxoglutarate | intracellular | 1.4.1.2, 1.4.1.3, 1.4.1.4 | lpl0299 or lpl1444 or lpl0073 | -
L-glutamate:NAD+ oxidoreductase (transaminating) | H(+) + NADH(2-) + 2-oxoglutarate + L-glutamine zwitterion <-> NAD(+) + 2 L-glutamate | intracellular | 1.4.1.14 | lpl0073 or lpl0299 or lpl1444 | -
L-Glutamate:NADP+ oxidoreductase (transaminating) | H(+) + 2-oxoglutarate + L-glutamine zwitterion + NADPH <-> NADP(+) + 2 L-glutamate | intracellular | 1.4.1.13 | lpl0073 or lpl0299 or lpl1444 | -
L-Glutamate:NADP+ oxidoreductase (deaminating) | H2O + NADP(+) + L-glutamate <-> H(+) + NH4(+) + 2-oxoglutarate + NADPH | intracellular | 1.4.1.13, 1.4.1.2, 1.4.1.3, 1.4.1.4 | lpl0073 or lpl0299 or lpl1444 | -
Nitrile aminohydrolase | 2 H2O + a nitrile <-> NH4(+) + fatty acid anion | intracellular | 3.5.5.1, 3.5.5.2, 3.5.5.5, 3.5.5.7 | lpl0979 | -
R09809 | H2O + dinitrogen oxide <-> NH4(+) + nitric oxide | intracellular | 1.7.1.14 | lpl2162 | -
nitrous-oxide:ferricytochrome-c oxidoreductase | H2O + 2 ferricytochrome c + dinitrogen oxide <-> 2 H(+) + 2 nitric oxide + 2 ferrocytochrome c | intracellular | 1.7.2.5 | lpl2162 | -
nitrous-oxide:NAD+ oxidoreductase | H2O + dinitrogen oxide + NAD(+) <-> H(+) + NADH(2-) + 2 nitric oxide | intracellular | 1.7.1.14, 1.7.2.5, 1.7.99.7 | lpl2162 | -
nitrous-oxide:NADP+ oxidoreductase | H2O + NADP(+) + dinitrogen oxide <-> H(+) + 2 nitric oxide + NADPH | intracellular | 1.7.1.14, 1.7.2.5 | lpl2162 | -
R09808 | dinitrogen oxide + dinitrogen <-> hydrogen azide + nitric oxide | intracellular | 1.7.1.14 | lpl2162 | -
ethylnitronate:oxygen 2-oxidoreductase (nitrite-forming) | H(+) + nitrite + H2O + flavin mononucleotide + acetaldehyde <-> FMNH2 + nitroethane + dioxygen | intracellular | 1.13.12.16 | lpl1140 | -
carbonate hydro-lyase (carbon-dioxide-forming) | H(+) + bicarbonate <-> CO(2) + H2O | intracellular | 1.6.5.4, 4.2.1.1 | lpl0734 or lpl1895 or lpl2118 or lpl2423 | -